Cell wall biosynthesis in Limosilactobacillus reuteri CF48-3A
Subsystem of Lactobacillus_reuteri_CF48_3A_ (opencobra/cobratoolbox), a genome-scale metabolic model of Limosilactobacillus reuteri CF48-3A. It holds 41 reactions and 21 genes.

- 45 ATP + 45 D-alanine + Prenol-45n teichoic acid => 45 H2O + 45 AMP + 45 Diphosphate + Prenol-45n teichoic acid-alanine substituted in the cytosol. D-alanine-polyphosphoribitol ligase, encoded by 525341.3.peg.1047 and 525341.3.peg.1048 and 525341.3.peg.1049 and 525341.3.peg.1050.
- Acetyl-CoA + D-Glucosamine 1-phosphate => H+ + CoA + N-Acetyl-D-glucosamine 1-phosphate in the cytosol. glucosamine-1-phosphate N-acetyltransferase (EC 2.3.1.157, 2.3.1.4), encoded by 525341.3.peg.1075.
- ATP + Ammonium + Undecaprenyl-diphospho-N-acetylmuramoyl-(N-acetylglucosamine)-L-alanyl-D-glutamyl-L-lysyl-D-alanyl-D-alanine => H+ + phosphate + ADP + Undecaprenyl-diphospho-N-acetylmuramoyl-(N-acetylglucosamine)-L-alanyl-D-glutaminyl-L-lysyl-D-alanyl-D-alanine in the cytosol. glutamine synthetase (uaaAgld) (EC 6.3.1.2), encoded by 525341.3.peg.1836.
- fa6coa,Iso-C16:0 CoA Isohexadecanoyl-CoA + Glycerol 3-phosphate <=> CoA + 1-hexadecanoyl-sn-glycerol 3-phosphate in the cytosol. Hexadecanoyl(palmitoyl)-glycerol-3-phosphate O-acyltransferase, encoded by 525341.3.peg.1659 and 525341.3.peg.823.
- D-Glucosamine 1-phosphate <=> D-Glucosamine 6-phosphate in the cytosol. phosphoglucosamine mutase (EC 5.4.2.10), encoded by 525341.3.peg.482 or 525341.3.peg.517.
- Prenol-45n teichoic acid + 45 UDPglucose <=> 45 H+ + 45 UDP + Prenol-45n teichoic acid-glucose substituted in the cytosol. Polyglycerol-phosphate alpha-glucosyltransferase, encoded by 525341.3.peg.283 and 525341.3.peg.284.
- Stearoyl-CoA (n-C18:0CoA) + Glycerol 3-phosphate => CoA + 1-octadecanoyl-sn-glycerol 3-phosphate in the cytosol. Stearoyl-glycerol-3-phosphate O-acyltransferase, encoded by 525341.3.peg.1659 and 525341.3.peg.823.
- Tetradecanoyl-CoA (n-C14:0CoA) + Glycerol 3-phosphate <=> CoA + 1-tetradecanoyl-sn-glycerol 3-phosphate in the cytosol. Tetradecanoyl-CoA(myristoyl)-glycerol-3-phosphate O-acyltransferase, encoded by 525341.3.peg.1659 and 525341.3.peg.823.
- 24 UDPglucose + Myristoyllipoteichoic acid (n=24), linked, unsubstituted <=> 24 H+ + 24 UDP + Myristoyllipoteichoic acid (n=24), linked, glucose substituted in the cytosol. Myristoyl-lipoteichoic acid synthesis n=24 linked glucose substituted, encoded by 525341.3.peg.283 and 525341.3.peg.284.
- 24 UDPglucose + Palmitoyllipoteichoic acid (n=24), linked, unsubstituted <=> 24 H+ + 24 UDP + Palmitoyllipoteichoic acid (n=24), linked, glucose substituted in the cytosol. Palmitoyl-lipoteichoic acid synthesis n=24 linked glucose substituted, encoded by 525341.3.peg.283 and 525341.3.peg.284.
- 24 UDPglucose + Stearoyllipoteichoic acid (n=24), linked, unsubstituted <=> 24 H+ + 24 UDP + Stearoyllipoteichoic acid (n=24), linked, glucose substituted in the cytosol. Stearoyl-lipoteichoic acsd synthesis n=24 linked glucose substituted, encoded by 525341.3.peg.283 and 525341.3.peg.284.
- 24 UDPglucose + Anteisopentadecanoyllipoteichoic acid (n=24), linked, unsubstituted <=> 24 H+ + 24 UDP + Anteisopentadecanoyllipoteichoic acid (n=24), linked, glucose substituted in the cytosol. Anteisopentadecanoyl-lipoteichoic acid synthesis n=24 linked glucose substituted, encoded by 525341.3.peg.283 and 525341.3.peg.284.
- 24 UDPglucose + Anteisoheptadecanoyllipoteichoic acid (n=24), linked, unsubstituted <=> 24 H+ + 24 UDP + Anteisoheptadecanoyllipoteichoic acid (n=24), linked, glucose substituted in the cytosol. Anteisoheptadecanoyl-lipoteichoic acid synthesis n=24 linked glucose substituted, encoded by 525341.3.peg.283 and 525341.3.peg.284.
- 24 UDPglucose + Isotetradecanoyllipoteichoic acid (n=24), linked, unsubstituted <=> 24 H+ + 24 UDP + Isotetradecanoyllipoteichoic acid (n=24), linked, glucose substituted in the cytosol. Isotetradecanoyl-lipoteichoic acid synthesis n=24 linked glucose substituted, encoded by 525341.3.peg.283 and 525341.3.peg.284.
- 24 UDPglucose + Isopentadecanoyllipoteichoic acid (n=24), linked, unsubstituted <=> 24 H+ + 24 UDP + Isopentadecanoyllipoteichoic acid (n=24), linked, glucose substituted in the cytosol. Isopentadecanoyl-lipoteichoic acid synthesis n=24 linked glucose substituted, encoded by 525341.3.peg.283 and 525341.3.peg.284.
- 24 UDPglucose + Isohexadecanoyllipoteichoic acid (n=24), linked, unsubstituted <=> 24 H+ + 24 UDP + Isohexadecanoyllipoteichoic acid (n=24), linked, glucose substituted in the cytosol. Isohexadecanoyl-lipoteichoic acid synthesis n=24 linked glucose substituted, encoded by 525341.3.peg.283 and 525341.3.peg.284.
- 24 UDPglucose + Isoheptadecanoyllipoteichoic acid (n=24), linked, unsubstituted <=> 24 H+ + 24 UDP + Isoheptadecanoyllipoteichoic acid (n=24), linked, glucose substituted in the cytosol. Isoheptadecanoyl-lipoteichoic acid synthesis n=24 linked glucose substituted, encoded by 525341.3.peg.283 and 525341.3.peg.284.
- 24 ATP + 24 D-alanine + Myristoyllipoteichoic acid (n=24), linked, unsubstituted => 24 H2O + 24 AMP + 24 Diphosphate + Myristoyllipoteichoic acid (n=24), linked, D-alanine substituted in the cytosol. Myristoyl-lipoteichoic acid synthesis n=24 unlinked D-alanine substituted, encoded by 525341.3.peg.1050.
- 24 ATP + 24 D-alanine + Palmitoyllipoteichoic acid (n=24), linked, unsubstituted => 24 H2O + 24 AMP + 24 Diphosphate + Palmitoyllipoteichoic acid (n=24), linked, D-alanine substituted in the cytosol. Palmitoyl-lipoteichoic acid synthesis n=24 unlinked D-alanine substituted, encoded by 525341.3.peg.1050.
- 24 ATP + 24 D-alanine + Stearoyllipoteichoic acid (n=24), linked, unsubstituted => 24 H2O + 24 AMP + 24 Diphosphate + Stearoyllipoteichoic acid (n=24), linked, D-alanine substituted in the cytosol. Stearoyl-lipoteichoic acid synthesis n=24 unlinked D-alanine substituted, encoded by 525341.3.peg.1050.
- 24 ATP + 24 D-alanine + Anteisopentadecanoyllipoteichoic acid (n=24), linked, unsubstituted => 24 H2O + 24 AMP + 24 Diphosphate + Anteisopentadecanoyllipoteichoic acid (n=24), linked, D-alanine substituted in the cytosol. Anteisopentadecanoyl-lipoteichoic acid synthesis n=24 unlinked D-alanine substituted, encoded by 525341.3.peg.1050.
- 24 ATP + 24 D-alanine + Anteisoheptadecanoyllipoteichoic acid (n=24), linked, unsubstituted => 24 H2O + 24 AMP + 24 Diphosphate + Anteisoheptadecanoyllipoteichoic acid (n=24), linked, D-alanine substituted in the cytosol. Anteisoheptadecanoyl-lipoteichoic acid synthesis n=24 unlinked D-alanine substituted, encoded by 525341.3.peg.1050.
- 24 ATP + 24 D-alanine + Isotetradecanoyllipoteichoic acid (n=24), linked, unsubstituted => 24 H2O + 24 AMP + 24 Diphosphate + Isotetradecanoyllipoteichoic acid (n=24), linked, D-alanine substituted in the cytosol. Isotetradecanoyl-lipoteichoic acid synthesis n=24 unlinked D-alanine substituted, encoded by 525341.3.peg.1050.
- 24 ATP + 24 D-alanine + Isopentadecanoyllipoteichoic acid (n=24), linked, unsubstituted => 24 H2O + 24 AMP + 24 Diphosphate + Isopentadecanoyllipoteichoic acid (n=24), linked, D-alanine substituted in the cytosol. Isopentadecanoyl-lipoteichoic acid synthesis n=24 unlinked D-alanine substituted, encoded by 525341.3.peg.1050.
- 24 ATP + 24 D-alanine + Isohexadecanoyllipoteichoic acid (n=24), linked, unsubstituted => 24 H2O + 24 AMP + 24 Diphosphate + Isohexadecanoyllipoteichoic acid (n=24), linked, D-alanine substituted in the cytosol. Isohexadecanoyl-lipoteichoic acid synthesis n=24 unlinked D-alanine substituted, encoded by 525341.3.peg.1050.
- 24 ATP + 24 D-alanine + Isoheptadecanoyllipoteichoic acid (n=24), linked, unsubstituted => 24 H2O + 24 AMP + 24 Diphosphate + Isoheptadecanoyllipoteichoic acid (n=24), linked, D-alanine substituted in the cytosol. Isoheptadecanoyl-lipoteichoic acid synthesis n=24 unlinked D-alanine substituted, encoded by 525341.3.peg.1050.
- H+ + NADPH + UDP-N-acetyl-3-O-(1-carboxyvinyl)-D-glucosamine => NADP+ + UDP-N-acetylmuramate in the cytosol. UDP-N-acetylenolpyruvoylglucosamine reductase (EC 1.3.1.98), encoded by 525341.3.peg.488.
- ATP + L-alanine + UDP-N-acetylmuramate => H+ + phosphate + ADP + UDP-N-acetylmuramoyl-L-alanine in the cytosol. UDP-N-acetylmuramoyl-L-alanine synthetase (EC 6.3.2.8), encoded by 525341.3.peg.799.
- ATP + D-Glutamate + UDP-N-acetylmuramoyl-L-alanine => H+ + phosphate + ADP + UDP-N-acetylmuramoyl-L-alanyl-D-glutamate in the cytosol. UDP-N-acetylmuramoyl-L-alanyl-D-glutamate synthetase (EC 6.3.2.9), encoded by 525341.3.peg.1423.
- ATP + meso-2,6-Diaminoheptanedioate + UDP-N-acetylmuramoyl-L-alanyl-D-glutamate => H+ + phosphate + ADP + UDP-N-acetylmuramoyl-L-alanyl-D-gamma-glutamyl-meso-2,6-diaminopimelate in the cytosol. UDP-N-acetylmuramoyl-L-alanyl-D-glutamyl-meso-2,6-diaminopimelate synthetase (EC 6.3.2.13), no gene assigned.
- ATP + D-Alanyl-D-alanine + UDP-N-acetylmuramoyl-L-alanyl-D-gamma-glutamyl-meso-2,6-diaminopimelate => H+ + phosphate + ADP + UDP-N-acetylmuramoyl-L-alanyl-D-glutamyl-meso-2,6-diaminopimeloyl-D-alanyl-D-alanine in the cytosol. UDP-N-acetylmuramoyl-L-alanyl-D-glutamyl-meso-2,6-diaminopimeloyl-D-alanyl-D-alanine synthetase (EC 6.3.2.10), encoded by 525341.3.peg.1053.
- Undecaprenyl phosphate + UDP-N-acetylmuramoyl-L-alanyl-D-glutamyl-meso-2,6-diaminopimeloyl-D-alanyl-D-alanine => UMP + Undecaprenyl-diphospho-N-acetylmuramoyl-L-alanyl-D-glutamyl-meso-2,6-diaminopimeloyl-D-alanyl-D-alanine in the cytosol. phospho-N-acetylmuramoyl-pentapeptide-transferase (meso-2,6-diaminopimelate) (EC 2.7.8.13), encoded by 525341.3.peg.1424.
- Undecaprenyl-diphospho-N-acetylmuramoyl-L-alanyl-D-glutamyl-meso-2,6-diaminopimeloyl-D-alanyl-D-alanine + UDP-N-acetyl-alpha-D-glucosamine(2-) => H+ + UDP + Undecaprenyl-diphospho-N-acetylmuramoyl-(N-acetylglucosamine)-L-ala-D-glu-meso-2,6-diaminopimeloyl-D-ala-D-ala in the cytosol. UDP-N-acetylglucosamine-N-acetylmuramyl-(pentapeptide)pyrophosphoryl-undecaprenol N-acetylglucosamine transferase (EC 2.4.1.227), encoded by 525341.3.peg.1422.
- ATP + Ammonium + Undecaprenyl-diphospho-N-acetylmuramoyl-(N-acetylglucosamine)-L-ala-D-glu-meso-2,6-diaminopimeloyl-D-ala-D-ala => H+ + phosphate + ADP + Undecaprenyl-diphospho-N-acetylmuramoyl-(N-acetylglucosamine)-L-alanyl-D-glutaminyl-meso-2,6-diaminopimeloyl-D-alanyl-D-alanine in the cytosol. glutamine synthetase (uaagmda) (EC 6.3.1.2), encoded by 525341.3.peg.1836.
- H+ + Undecaprenyl-diphospho-N-acetylmuramoyl-(N-acetylglucosamine)-L-ala-D-glu-meso-2,6-diaminopimeloyl-D-ala-D-ala + Peptidoglycan polymer (n-1 subunits) => CO2 + Undecaprenyl diphosphate + Peptidoglycan polymer (n subunits) in the cytosol. Peptidoglycan subunit synthesis, encoded by 525341.3.peg.1320 and 525341.3.peg.786.
- H2O + Undecaprenyl diphosphate => H+ + phosphate + Undecaprenyl phosphate in the cytosol. undecaprenyl-diphosphatase, no gene assigned.
- UDP-N-acetylmuramoyl-L-alanyl-gamma-D-glutamyl-L-lysyl-D-alanyl-D-alanine + Undecaprenyl phosphate => UMP + Undecaprenyl-diphospho-N-acetylmuramoyl-L-alanyl-gamma-D-glutamyl-L-lysyl-D-alanyl-D-alanine in the cytosol. phospho-N-acetylmuramoyl-pentapeptide-transferase (gamma-glutamate) (EC 2.7.8.13), encoded by 525341.3.peg.1424.
- Undecaprenyl-diphospho-N-acetylmuramoyl-L-alanyl-gamma-D-glutamyl-L-lysyl-D-alanyl-D-alanine + UDP-N-acetyl-alpha-D-glucosamine(2-) => H+ + UDP + Undecaprenyl-diphospho-N-acetylmuramoyl-(N-acetylglucosamine)-L-alanyl-gamma-D-glutamyl-L-lysyl-D-alanyl-D-alanine in the cytosol. UDP-N-acetylglucosamine-N-acetylmuramyl-(pentapeptide)pyrophosphoryl-undecaprenol N-acetylglucosamine transferase (EC 2.4.1.227), encoded by 525341.3.peg.1422.
- ATP + Ammonium + Undecaprenyl-diphospho-N-acetylmuramoyl-(N-acetylglucosamine)-L-alanyl-gamma-D-glutamyl-L-lysyl-D-alanyl-D-alanine => H+ + phosphate + ADP + Undecaprenyl-diphospho-N-acetylmuramoyl-(N-acetylglucosamine)-L-alanyl-D-isoglutaminyl-L-lysyl-D-alanyl-D-alanine in the cytosol. glutamine synthetase (uaaGgla) (EC 6.3.1.2, 6.3.5.-), encoded by 525341.3.peg.1836.
- 8 Isopentenyl diphosphate + Farnesyl diphosphate => 8 Diphosphate + Undecaprenyl diphosphate in the cytosol. Undecaprenyl diphosphate synthase (EC 2.5.1, 2.5.1.31, 2.5.1.), no gene assigned.
- S-Adenosyl-L-methionine + 2-Octaprenyl-6-methoxy-1,4-benzoquinone => H+ + S-Adenosyl-L-homocysteine + 2-Octaprenyl-3-methyl-6-methoxy-1,4-benzoquinone in the cytosol. URFGTT (EC 2.1.1.163, 2.1.1.201), encoded by 525341.3.peg.1223.